One subsystem of 1349827.3 (emmamglass/reconstructor), a genome-scale metabolic model of Campylobacter jejuni subsp. jejuni M129: 11 reactions and 12 genes.
The model file names no subsystems; reactions are grouped by the subsystem or pathway that their identifiers have in BiGG, VMH, KEGG or MetaCyc, so a group may be only a fragment of its pathway.
Identifiers like cju:C8J_0600 are KEGG genes, often of other species, which seem to stand in for this genome's matching genes.

reaction | equation | compartment | EC | gene rule | PMID
Rxnbwi-19.X | ATP + NAD <=> NADP + ADP + H+ | cytosol | 2.7.1.23 | cju:C8J_0600 | -
Quinolinate Synthase | Glycerone-phosphate + Iminoaspartate => Quinolinate + 2 H2O + Phosphate + H+ | cytosol | 2.5.1.72 | saga:M5M_19155 | -
Atp:Nicotinamide-Nucleotide Adenylyltransferase, Nucleus | Nicotinamide ribonucleotide + ATP <=> NAD + PPi | cytosol | 2.7.7.1, 2.7.7.18 | cje:Cj1404 or ccv:CCV52592_1250 | -
Nicotinamide-D-ribonucleotide amidohydrolase | H2O + Nicotinamide ribonucleotide <=> NH3 + Nicotinate ribonucleotide | cytosol | 3.5.1.42 | cjl:PJ17_05460 | -
Nicotinate Phosphoribosyltransferase | Nicotinate ribonucleotide + PPi <=> Niacin + PRPP | cytosol | 2.4.2.11 | aaxa:NCTC10138_01451 or cjl:PJ17_01110 | -
Nicotinamidase | Nicotinamide + H2O <=> NH3 + Niacin | cytosol | 3.5.1.19, 3.5.1.4 | cpel:CPEL_0209 | -
Atp:Nicotinamide-Nucleotide Adenylyltransferase, Nucleus | ATP + Nicotinate ribonucleotide => PPi + Deamido-NAD | cytosol | 2.7.7.1, 2.7.7.18 | cje:Cj1404 or ccv:CCV52592_1250 | -
Nad(+) Synthetase | Deamido-NAD + ATP + NH3 => NAD + PPi + AMP + 2 H+ | cytosol | 6.3.1.5, 6.3.5.1 | cjl:PJ17_03935 | -
Nicotinate D-ribonucleotide phosphohydrolase | H2O + Nicotinate ribonucleotide => Nicotinate D-ribonucleoside + Phosphate | cytosol | 3.1.3.5 | hip:CGSHiEE_04680 or cje:Cj0293 | -
Nicotinamide ribonucleotide phosphohydrolase | H2O + Nicotinamide ribonucleotide <=> Phosphate + N-Ribosylnicotinamide | cytosol | 3.1.3.5 | hip:CGSHiEE_04680 or cje:Cj0293 | -
N-ribosylnicotinamide ribohydrolase | N-Ribosylnicotinamide + H2O => beta-D-Ribofuranose + H+ + Nicotinamide | cytosol | 3.2.2.-, 3.2.2.1 | cln:UPTC3659_1553 | -

Genes: cjl:PJ17_03935, cju:C8J_0600, saga:M5M_19155, aaxa:NCTC10138_01451, cjl:PJ17_01110, cpel:CPEL_0209, cje:Cj1404, ccv:CCV52592_1250, cln:UPTC3659_1553, cjl:PJ17_05460, hip:CGSHiEE_04680, cje:Cj0293

Subsystem: Nicotinate and nicotinamide metabolism